Reactions with no subsystem in Bacteroides ovatus
Subsystem of 1912896.5 (emmamglass/ProbioticsAndWomensHealth), a genome-scale metabolic model of Bacteroides ovatus. It holds 111 reactions and 259 genes.
Identifiers like arac:E0W69_007880 are KEGG genes, often of other species, which seem to stand in for this genome's matching genes.

1. Pled (rxn26310_c), EC 2.7.7.65
   2 GTP <=> cdiGMP + 2 PPi + 2 H+  (cytosol)
   Genes: arac:E0W69_007880 or acaa:ACAN_0617 or hahe:ENC22_03535 or tjr:TherJR_1765 or gba:J421_2715 or mpur:MARPU_09760 or agi:FSB73_00420 or chit:FW415_19480 or nko:Niako_1300 or mev:Metev_1159 or stha:NCTC11429_05170 or agi:FSB73_00360 or dov:DSCO28_27300 or ark:D6B99_09295 or sua:Saut_1873 or kst:KSMBR1_1896 or pep:AQ505_20000 or sbx:CA265_01480 or pgo:FSB84_16470 or pseg:D3H65_14115 or pek:FFJ24_001360 or arb:A9P82_06070 or pcm:AY601_2202 or twi:Thewi_2388 or mfz:AOB57_012800

2. Phosphodiesterase (Misleading) (rxn26073_c), EC 3.1.4.52
   H2O + cdiGMP <=> 5'-Phosphoguanylyl(3'->5')guanosine + H+  (cytosol)
   Genes: vqi:CCZ37_04540

3. Cyanoglycoside glucohydrolase (rxn32425_c), EC 3.2.1.21
   Cyanoglycoside + H2O <=> Cyanohydrin + D-Glucose  (cytosol)
   Genes: boa:Bovatus_02941 or boa:Bovatus_02942 or boa:Bovatus_03159 or bxy:BXY_19720 or boa:Bovatus_04948 or bth:BT_4714 or bcac:CGC64_17390 or boa:Bovatus_03064 or lpk:LACPI_0678 or bfs:BF9343_2818 or boa:Bovatus_01536 or boa:Bovatus_03153 or btho:Btheta7330_01236 or boa:Bovatus_03167 or boa:Bovatus_03424 or boa:Bovatus_02432 or boa:Bovatus_02536 or boa:Bovatus_01321 or boa:Bovatus_04381 or pary:A4V02_09075 or bvs:BARVI_10635 or boa:Bovatus_03146 or btho:Btheta7330_01234 or bxy:BXY_29180 or salh:HMF8227_00894 or bxy:BXY_19000 or noa:BKM31_32915 or boa:Bovatus_03683 or boa:Bovatus_03075 or bcac:CGC64_17370 or bis:DXK01_002960 or ccm:Ccan_14070

4. B-Galactosidase (rxn29965_c), EC 3.2.1.108, 3.2.1.23
   D-Glucose + Galactose => LACT + H2O  (cytosol)
   Genes: boa:Bovatus_02544 or pmw:B2K_29645 or mro:MROS_0565 or alus:STSP2_02529 or fek:C1H87_18055 or alus:STSP2_02709 or sphe:GFH32_12385 or ttj:TTHB032 or gma:AciX8_2235 or boa:Bovatus_04876 or boa:Bovatus_03065 or fmg:HYN48_03960 or boa:Bovatus_01699 or boa:Bovatus_03459 or vbh:CMV30_06060 or ttf:THTE_2820 or mbas:ALGA_0699 or bun:Bun01g_38330 or vbh:CMV30_05015 or bth:BT_3293 or dys:G7050_11075 or boa:Bovatus_03800 or pbk:Back11_57910 or afd:Alfi_1849 or tsc:TSC_c19250 or bxy:BXY_19760 or boa:Bovatus_02309 or boa:Bovatus_00679 or lrs:PX52LOC_03356 or psn:Pedsa_3402 or boa:Bovatus_00864 or boa:Bovatus_00172 or boa:Bovatus_04513 or coc:Coch_1011 or pbas:SMSP2_00788 or paeh:H70357_13430 or bxy:BXY_03840 or bxy:BXY_48310 or est:DN752_14270

5. N-Acetylmuramoyl-Ala amidohydrolase (rxn02875_c), EC 3.5.1.28
   N-Acetylmuramoyl-Ala + H2O <=> N-Acetyl-D-muramoate + L-Alanine  (cytosol)
   Genes: pmq:PM3016_5419 or afla:FHG64_01435 or sacc:EYD13_21970 or bpu:BPUM_1158 or boa:Bovatus_01994 or boa:Bovatus_01104 or agd:FRZ59_04470 or boa:Bovatus_01592 or bxy:BXY_13220 or boa:Bovatus_03282 or cth:Cthe_0605 or boa:Bovatus_01941 or aaz:ADJ80_07310 or bxy:BXY_40610 or boa:Bovatus_01368 or asb:RATSFB_0177 or boa:Bovatus_00328 or roc:HF520_02550 or acl:ACL_0268 or pmw:B2K_16365 or aso:SFBmNL_00249 or boa:Bovatus_02212 or bxy:BXY_15840 or cno:NT01CX_2157 or lagl:BEN83_03485 or boa:Bovatus_00492

6. Protein biosynthesis (protein_rxn)
   0.5 L-Alanine + 0.25 L-Arginine + 0.5 L-Asparagine + 0.5 L-Aspartate + 0.05 L-Cysteine + 0.25 L-Glutamine + 0.5 L-Glutamate + 0.5 Glycine + 0.05 L-Histidine + 0.5 L-Isoleucine + 0.5 L-Leucine + 0.5 L-Lysine + 0.25 L-Methionine + 0.5 L-Phenylalanine + 0.25 L-Proline + 0.5 L-Serine + 0.5 L-Threonine + 0.05 L-Tryptophan + 0.25 L-Tyrosine + 0.5 L-Valine + H2O + 20 ATP => Protein biosynthesis + 20 ADP + 20 Phosphate  (cytosol)

7. Biomass Reaction (biomass_GmPos)
   0.4 Protein biosynthesis + 0.15 RNA transcription + 0.05 DNA replication + 0.05 Lipid + 0.2 Cell Wall polymer + 0.2 Cofactor Pool + 20 H2O + 20 ATP => Biomass + 20 ADP + 20 Phosphate  (cytosol)

8. 4-(phosphonooxy)threonine:NAD oxidoreductase (rxn11663_c), EC 1.1.1.262
   NAD + 4-(Phosphonooxy)-threonine => NADH + CO2 + 3-Amino-2-oxopropyl phosphate  (cytosol)
   Genes: bth:BT_4374

9. dTDPglucose 4-epimerase (rxn32605_c), EC 5.1.3.2
   dTDPglucose <=> dTDP-galactose  (cytosol)
   Genes: spik:EXU85_32630 or boa:Bovatus_01090 or abq:ABAZ39_23835 or dsx:GD604_01460 or snx:SPNOXC14110 or cdj:BFC22_03380 or bvs:BARVI_07710 or fcr:HYN56_01755

10. O3-Acetyl-L-serine acetate-lyase (adding hydrogen sulfide) (rxn33241_c), EC 2.5.1.47, 2.5.1.49
   H2S2O3 + O-Acetyl-L-serine + trdrd <=> Acetate + Sulfite + trdox + H+ + L-Cysteine  (cytosol)
   Genes: boa:Bovatus_01942 or boa:Bovatus_01910 or boa:Bovatus_03169 or bxy:BXY_09990 or boa:Bovatus_04924 or pfla:Pflav_073950

11. Acetate:citrate-(pro-3S)-lyase(thiol-form) ligase (AMP-forming) (rxn06694_c), EC 6.2.1.22
   Citrate (pro-3S)-lyase (thiol form) + ATP + Acetate <=> Citrate (pro-3S)-lyase (acetyl form) + PPi + AMP + H+  (cytosol)
   Genes: boa:Bovatus_04895

12. Hydrogen Sulfide Nadp Oxidoreductase (rxn31408_c)
   3 H2O + NADP + H2S <=> NADPH + 5 H+ + Sulfite  (cytosol)
   Genes: rpc:RPC_0660 or obt:OPIT5_22770 or aug:URS_1655

13. Fructokinase (rxn33497_c), EC 2.7.1.1, 2.7.1.4
   D-Fructose + ATP <=> D-fructose-6-phosphate + ADP + H+  (cytosol)
   Genes: boa:Bovatus_02430 or bxy:BXY_35600 or bme:BMEI1779 or boa:Bovatus_01823 or boa:Bovatus_03390

14. Cellobiose 2-epimerase (rxn15206_c), EC 5.1.3.11
   beta-Cellobiose <=> D-Glucosyl-D-mannose  (cytosol)
   Genes: hrr:HZS55_21510 or fse:DI487_13645 or boa:Bovatus_02923

15. Melibiose Galactohydrolase (Glc-A) (rxn34775_c)
   H2O + Melibiose <=> Galactose + ALPHA-D-GLUCOSE  (cytosol)
   Genes: emg:BBD33_14140 or boa:Bovatus_02938 or bvs:BARVI_10620 or bxy:BXY_19750 or boa:Bovatus_03546 or boa:Bovatus_03161 or boa:Bovatus_02926

16. 4-O-beta-D-mannopyranosyl-D-glucopyranose:phosphate alpha-D-mannosyltransferase (rxn16788_c), EC 2.4.1.281
   D-Mannose1-phosphate + ALPHA-D-GLUCOSE => (Glc)1 (Man)1 + Phosphate  (cytosol)
   Genes: boa:Bovatus_02925 or bxy:BXY_21170 or cew:EKH84_20035 or rix:RO1_18090

17. Purine-Nucleoside:Phosphate Ribosyltransferase (rxn01684_c), EC 2.4.2.1
   Purine + Ribose 1-phosphate => Nebularine + Phosphate  (cytosol)
   Genes: boa:Bovatus_02451

18. ATP:adenylylsulfate 3'-phosphotransferase (rxn03372_c), EC 2.7.1.25
   Adenylylselenate + ATP <=> 3'-Phosphoadenylylselenate + ADP + H+  (cytosol)
   Genes: fer:FNB15_04195 or aol:S58_11700 or gxl:H845_1736 or boa:Bovatus_00261 or bbt:BBta_6984 or alus:STSP2_00020

19. R05659 (rxn15544_c)
   2-Inosose => D-2,3-Diketo 4-deoxy-epi-inositol + H2O  (cytosol)
   Genes: add:HUW48_22575 or tez:BKM78_09430

20. Alpha-Amylase, Amy3, Putative / 1,4-Alpha-D-Glucan Glucanohydrolase, Putative (rxn31228_c), EC 3.2.1.1
   Starch <=> Dextrin  (cytosol)
   Genes: boa:Bovatus_04538 or mtt:Ftrac_1978

21. Cytochrome C Oxidase (rxn33884_c), EC 1.7.2.1, 1.9.3.1
   4 Cytochrome c2+ + O2 + 4 H+ <=> 4 Cytochrome c3+ + 2 H2O  (cytosol)
   Genes: hhy:Halhy_4875 or buz:AYM40_01460 or pcaf:DSC91_005712

22. Dihydrolipoamide Dehydrogenase (rxn38078_c), EC 1.8.1.4
   Dihydrolipoamide + NAD <=> Lipoamide + NADH + H+  (cytosol)
   Genes: boa:Bovatus_00154 or bxy:BXY_23280 or psez:HME7025_01833

23. 3-Methyl-2-Oxobutanoate:Lipoamide Oxidoreductase(Decarboxylating And Acceptor-2-Methylpropanoylating) (rxn30541_c), EC 1.2.4.4
   3-Methyl-2-oxobutanoate + H+ + Lipoamide => S-(2-Methylpropionyl)-dihydrolipoamide + CO2  (cytosol)
   Genes: boa:Bovatus_00157 or sta:STHERM_c19760

24. 2-oxoisovalerate dehydrogenase, putative / 3-methyl-2-oxobutanoate dehydrogenase, putative / branched-chain alpha-keto acid dehydrogenase E1 alpha subunit, putative (rxn31250_c), EC 1.2.4.4
   2-Oxo-3-methylvalerate + H+ + Lipoamide <=> S-(2-Methylbutanoyl)-dihydrolipoamide + CO2  (cytosol)
   Genes: boa:Bovatus_00157 or sta:STHERM_c19760

25. rxn03282 (rxn03282_c), EC 1.1.1.1
   5beta-Cholestane-3alpha,7alpha,26-triol + NAD <=> 3alpha,7alpha-Dihydroxy-5beta-cholestan-26-al + NADH + H+  (cytosol)
   Genes: bfr:BF1290 or bvu:BVU_0760

26. Fadh2:Nad+ Oxidoreductase (rxn08458_c), EC 1.5.1.37
   FAD + NADH + H+ <=> FADH2 + NAD  (cytosol)
   Genes: psil:PMA3_18105

27. Reduced-Riboflavin:Nad+ Oxidoreductase (rxn08521_c), EC 1.5.1.30, 1.5.1.41
   Riboflavin + NADH + 2 H+ <=> Reduced riboflavin + NAD  (cytosol)
   Genes: psil:PMA3_18105

28. Udp Glucose Nad 6 Oxidoreductase (rxn31394_c)
   H2O + NAD + UDP-glucose => NADH + 4 H+ + UDPglucuronate  (cytosol)
   Genes: buy:D8S85_13710 or boa:Bovatus_00799

29. Alpha-D-Glucuronate:N-Acetyl-Beta-D-Galactosaminyl-(1->4)-Beta-D-Glucuronosyl-Proteoglycan 3-Beta-Glucuronosyltransferase (rxn07241_c), EC 2.4.1.226
   N-Acetyl-beta-D-galactosaminyl-(1->4)-beta-D- glucuronosylproteoglycan + UDPglucuronate <=> beta-D-Glucuronosyl-(1->3)-N-acetyl-beta-D-galactosaminyl-(1->4)- beta-D-glucuronosylproteoglycan + UDP  (cytosol)
   Genes: cph:Cpha266_2341 or pmu:PM0775

30. NADH:(quinone-acceptor) oxidoreductase (rxn06429_c), EC 1.6.5.2
   Vitamin K + NADH + H+ <=> Reduced Vitamin K + NAD  (cytosol)
   Genes: dat:HRM2_16600 or slim:SCL_2206 or bbp:BBPR_1114 or bcz:BCE33L3128

31. Udp-N-Acetyl-D-Galactosamine:D-Glucuronyl-N-Acetyl-1,3-Beta-D-Galactosaminylproteoglycan Beta-1,4-N-Acetylgalactosaminyltransferase (rxn06741_c), EC 2.4.1.175
   D-Glucuronyl-N-acetyl-1,3-beta-D-galactosaminylproteoglycan + UDP-N-acetyl-D-galactosamine <=> N-Acetyl-beta-D-galactosaminyl-1,4-beta-D-glucuronyl-N-acetyl-1,3- beta-D-galactosaminylproteoglycan + UDP  (cytosol)
   Genes: cph:Cpha266_2341 or pmu:PM0775

32. Methanol Hydrogen Peroxide Oxidoreductase (rxn31397_c), EC 1.11.1.21, 1.11.1.6, 1.11.1.7
   H2O2 + Methanol => Formaldehyde + 2 H2O  (cytosol)
   Genes: boa:Bovatus_02026

33. 2-oxoglutarate synthase (rxn31312_c), EC 1.2.7.3
   CO2 + H+ + Succinyl-CoA + Reducedferredoxin <=> CoA + 2-Oxoglutarate + Oxidizedferredoxin  (cytosol)
   Genes: bxy:BXY_15340 or boa:Bovatus_02921 or cex:CSE_02150 or bxy:BXY_15350 or bxy:BXY_15370 or bth:BT_0333 or phy:AJ81_02945 or boa:Bovatus_02922

34. (FeFe)-hydrogenase (rxn35454_c), EC 1.12.7.2, 1.12.99.-
   2 H+ + 2 Reducedferredoxin <=> 2 Oxidizedferredoxin + H2  (cytosol)
   Genes: ctc:CTC_02417 or atm:ANT_22050 or mfo:Metfor_0144 or dwd:DSCW_39420

35. Hydrogen-sulfide:ferredoxin oxidoreductase (rxn35488_c), EC 1.8.7.1
   7 H+ + Selenite + 6 Reducedferredoxin <=> 3 H2O + Selenide + 6 Oxidizedferredoxin  (cytosol)
   Genes: shg:Sph21_3190

36. RXN-11281 (rxn28181_c)
   neryl cation <=> alpha-terpinyl cation + H2  (cytosol)

37. RXN-11289 (rxn28184_c)
   Isopentenyldiphosphate + DMAPP + H2 <=> neryl diphosphate + PPi + 4 H+  (cytosol)

38. RXN-11280 (rxn28180_c)
   neryl diphosphate + 3 H+ <=> neryl cation + PPi  (cytosol)

39. rxn41598_c, EC 1.18.6.2
   40 H2O + 40 ATP + N2 + 12 Reduced-ferredoxins <=> 40 ADP + 40 Phosphate + 2 NH3 + 26 H+ + 3 H2 + 12 Oxidized-ferredoxins  (cytosol)

40. RXN-11287 (rxn28183_c)
   alpha-terpinyl cation <=> (-)-beta-Phellandrene + H+  (cytosol)

41. [enzyme]-S-sulfanylcysteine:tRNA-uridine sulfurtransferase(ATP-hydrolysing) (rxn14132_c), EC 2.8.1.4
   tRNA uridine + C15812 + ATP <=> tRNA containing s2U + C15811 + PPi + AMP  (cytosol)
   Genes: boa:Bovatus_00053 or boa:Bovatus_04007 or boa:Bovatus_03486

42. 2-dehydro-L-idonate:NADP+ 5-oxidoreductase (rxn15833_c), EC 1.1.1.274
   2-Dehydro-D-galactonate + NADP <=> 2,5-diketo-D-gluconate + NADPH + H+  (cytosol)
   Genes: rtx:TI83_03600 or boa:Bovatus_00010

43. tRNA containing 5-carboxymethylaminomethyl-2-thiouridine:oxygenoxidoreductase (rxn13976_c), EC 1.5.3.-
   tRNA containing cnm5s2U + H2O + O2 <=> tRNA containing 5-aminomethyl-2-thiouridine + H2O2 + Glyoxalate  (cytosol)
   Genes: rhh:E0Z06_11280

44. S-adenosyl-L-methionine:tRNA 5-methylaminomethyl-2-thiouridinemethyltransferase (rxn14216_c), EC 2.1.1.61
   tRNA containing 5-aminomethyl-2-thiouridine + S-Adenosyl-L-methionine <=> tRNA containing 5-methylaminomethyl-2-thiouridylate + S-Adenosyl-homocysteine + H+  (cytosol)
   Genes: rhh:E0Z06_11280

45. Glycodeoxycholate amidohydrolase (rxn03094_c), EC 3.5.1.24
   Glycodeoxycholate + H2O <=> Deoxycholate + Glycine  (cytosol)
   Genes: boa:Bovatus_02350 or adp:NCTC12871_00060 or maad:AZF01_05250

46. Taurodeoxycholate amidohydrolase (rxn03095_c), EC 3.5.1.24
   Taurodeoxycholate + H2O <=> Taurine + Deoxycholate  (cytosol)
   Genes: boa:Bovatus_02350 or adp:NCTC12871_00060 or maad:AZF01_05250

47. (S)-2-Acetolactate pyruvate-lyase (carboxylating) (rxn34626_c), EC 2.2.1.6
   2-Hydroxyethyl-ThPP + Pyruvate <=> (2S)-2-hydroxy-2-methyl-3-oxobutanoate + TPP  (cytosol)
   Genes: boa:Bovatus_02122 or bxy:BXY_12260

48. (S)-2-Aceto-2-hydroxybutanoate pyruvate-lyase (carboxylating) (rxn31792_c), EC 2.2.1.6
   2-Oxobutyrate + 2-Hydroxyethyl-ThPP <=> 2-Aceto-2-hydroxybutanoate + TPP  (cytosol)
   Genes: boa:Bovatus_02122 or bxy:BXY_12260

49. 2-Acetolactate pyruvate-lyase (carboxylating) (rxn33391_c), EC 2.2.1.6
   Pyruvate + 2-Hydroxyethyl-ThPP <=> TPP + ALCTT  (cytosol)
   Genes: boa:Bovatus_02122 or bxy:BXY_12260

50. 1.3.1.10-RXN (rxn37889_c), EC 1.3.1.104, 1.3.1.39
   Acyl-[acyl-carrier protein] + NADP <=> trans-2,3-Dehydroacyl-[acyl-carrier protein] + NADPH + H+  (cytosol)
   Genes: bxy:BXY_32950

51. Histidinol dehydrogenase (rxn28381_c), EC 1.1.1.23
   H2O + 2 NAD + L-Histidinol <=> 2 NADH + 3 H+ + L-Histidine  (cytosol)
   Genes: boa:Bovatus_00096 or tpi:TREPR_3204

52. ATP:N-acetyl-D-hexosamine 1-phosphotransferase (rxn15880_c), EC 2.7.1.162
   N-Acetyl-D-hexosamine + ATP <=> 2-acetamido-2-deoxy-1-O-phosphonato-alpha-D-glucopyranose + ADP + H+  (cytosol)
   Genes: arca:HC352_08700

53. ATP:N-acetyl-D-glucosamine 1-phosphotransferase (rxn15882_c), EC 2.7.1.162
   ATP + N-Acetyl-beta-D-glucosamine <=> 2-acetamido-2-deoxy-1-O-phosphonato-alpha-D-glucopyranose + ADP + H+  (cytosol)
   Genes: pfus:ADJ77_02985 or rva:Rvan_3095

54. GDP-mannose:D-Glc-beta-(1->4)-Glc-alpha-1-diphospho-ditrans,octacis-undecaprenol 3-alpha-mannosyltransferase (rxn16581_c), EC 2.4.1.252
   D-Glc-beta-(1->4)-Glc-alpha-1-diphospho-ditrans,octacis-undecaprenol + GDP-mannose <=> D-Man-alpha-(1->3)-D-Glc-beta-(1->4)-D-Glc-alpha-1-diphospho-ditrans,octacis-undecaprenol + GDP  (cytosol)
   Genes: sya:A6768_08575 or mmb:Mmol_1788

55. Protein N6 Octanoyl Lysine Sulfur Sulfurtransferase (rxn31528_c)
   2 S + S-Adenosyl-L-methionine + Protein N6-(octanoyl)lysine <=> L-Methionine + H+ + 5'-Deoxyadenosine + Protein N6-(lipoyl)lysine  (cytosol)
   Genes: boa:Bovatus_04480

56. CTP:tRNA cytidylyltransferase (rxn16221_c), EC 2.7.7.72
   tRNA with a 3' cytidine + CTP <=> tRNA with a 3' CC + PPi + H+  (cytosol)
   Genes: gfo:GFO_2283 or cub:BJK06_17850 or jda:BW727_100661

57. ATP:tRNA adenylyltransferase (rxn16223_c), EC 2.7.7.72
   tRNA with a 3' CC + ATP <=> tRNA with a 3' CCA end + PPi + H+  (cytosol)
   Genes: gfo:GFO_2283 or cub:BJK06_17850 or jda:BW727_100661

58. Monocarboxylic acid amide amidohydrolase (rxn06522_c), EC 3.5.1.4
   Monocarboxylic acid amide + H2O <=> NH3 + Carboxylic acid  (cytosol)
   Genes: lagg:B0E33_10030 or vei:Veis_0353

59. GDP-mannose:GlcA-beta-(1->2)-D-Man-alpha-(1->3)-D-Glc-beta-(1->4)-D-Glc-alpha-1-diphospho-ditrans,octacis-undecaprenol 4-beta-mannosyltransferase (rxn16582_c), EC 2.4.1.251
   D-GlcA-beta-(1->2)-D-Man-alpha-(1->3)-D-Glc-beta-(1->4)-D-Glc-alpha-1-diphospho-ditrans,octacis-undecaprenol + GDP-mannose <=> D-Man-beta-(1,4)- GlcA-beta-(1,2)-D-Man-alpha-(1,3)-D-Glc-beta-(1,4)-Glc-alpha-1-diphosphoundecaprenol + GDP  (cytosol)
   Genes: ecog:FIV45_07895 or mik:FOE78_04005

60. 3'(2'),5'-BISPHOSPHATE-NUCLEOTIDASE-RXN (rxn32810_c), EC 3.1.3.7
   H2O + Adenosine 3-5-bisphosphate => Phosphate + AMP  (cytosol)
   Genes: boa:Bovatus_00259 or boa:Bovatus_04092 or kst:KSMBR1_2007

61. Os03g0599800 protein (rxn21936_c), EC 5.4.99.30
   UDP-L-arabinofuranose <=> UDP-L-arabinose  (cytosol)
   Genes: panp:PSNIH2_13110 or lei:C2U54_16390

62. Nicotinate Nucleotide Pyrophosphate Phosphoribosyltransferase Carboxylating (rxn31437_c)
   H+ + 5 PRPP + 3 Quinolinate => 13 CO + 6 PPi + 3 Nicotinate ribonucleotide  (cytosol)
   Genes: boa:Bovatus_01648

63. tRNA-guanine:queuine tRNA-ribosyltransferase (rxn06485_c), EC 2.4.2.29
   Base Q + tRNA guanine <=> tRNA queuine + Guanine  (cytosol)
   Genes: psf:PSE_3210 or boa:Bovatus_00793

64. glutathione-disulfide reductase (rxn34789_c), EC 1.8.1.7
   NADH + H+ + Oxidized glutathione <=> NAD + 2 GSH  (cytosol)
   Genes: llm:llmg_2331

65. biotin carboxylase (rxn34708_c), EC 6.3.4.14
   ATP + H2CO3 + Holo-[carboxylase] <=> Carboxybiotin-carboxyl-carrier protein + ADP + Phosphate + H+  (cytosol)
   Genes: boa:Bovatus_01493 or boa:Bovatus_01938

66. Se-Adenosylselenohomocysteine hydrolase (rxn03378_c), EC 3.3.1.1
   Se-Adenosylselenohomocysteine + H2O <=> Selenohomocysteine + Adenosine  (cytosol)
   Genes: boa:Bovatus_02863

67. Glucose 6-Phosphate Dehydrogenase (G6P-A) (rxn35355_c), EC 1.1.1.49
   NADP + 6-O-phosphonato-alpha-D-glucopyranose <=> NADPH + H+ + 6-phospho-D-glucono-1-5-lactone  (cytosol)
   Genes: boa:Bovatus_00357

68. R05617_c (rxn31476_c)
   37 1-4-Dihydroxy-2-naphthoate + 14 Farnesylfarnesylgeraniol <=> 27 CO2 + 14 PPi + 135 H+ + 47 2dmmq7  (cytosol)
   Genes: boa:Bovatus_01956

69. Aconitate Hydratase, Glyoxysome (rxn35518_c), EC 4.2.1.3
   Citrate <=> Isocitrate  (cytosol)
   Genes: boa:Bovatus_02116 or hyf:DTO96_101282

70. 4-amino-4-deoxy-alpha-L-arabinopyranosyl ditrans,octacis-undecaprenyl phosphate:KDO2-lipid A 4-amino-4-deoxy-alpha-L-arabinopyranosyltransferase (rxn16623_c), EC 2.4.2.43
   Undecaprenyl phosphate alpha-L-Ara4N + kdo2-lipid a <=> alpha-Kdo-(2->4)-alpha-Kdo-(2->6)-[4-P-L-Ara4N]-lipid A + (2Z,6Z,10Z,14Z,18Z,22Z,26Z,30Z,34E,38E)-3,7,11,15,19,23,27,31,35,39,43-undecamethyltetratetraconta-2,6,10,14,18,22,26,30,34,38,42-undecaen-1-yl phosphate  (cytosol)
   Genes: dat:HRM2_18310

71. UDP-glucose:ditrans,octacis-undecaprenyl-phosphate glucose phosphotransferase (rxn16485_c), EC 2.7.8.31
   (2Z,6Z,10Z,14Z,18Z,22Z,26Z,30Z,34E,38E)-3,7,11,15,19,23,27,31,35,39,43-undecamethyltetratetraconta-2,6,10,14,18,22,26,30,34,38,42-undecaen-1-yl phosphate + UDP-glucose <=> alpha-D-Glucopyranosyl-diphospho-ditrans,octacis-undecaprenol + UMP  (cytosol)
   Genes: bsa:Bacsa_0200 or agv:OJF2_64560 or xcc:XCC2452 or bxy:BXY_01710 or boa:Bovatus_00228

72. Undecaprenyl Phosphate-Alpha-L-Ara4N Transferase (rxn22826_c), EC 2.4.2.43
   Lipid IV(A) + Undecaprenyl phosphate alpha-L-Ara4N <=> Lipid IIA + (2Z,6Z,10Z,14Z,18Z,22Z,26Z,30Z,34E,38E)-3,7,11,15,19,23,27,31,35,39,43-undecamethyltetratetraconta-2,6,10,14,18,22,26,30,34,38,42-undecaen-1-yl phosphate  (cytosol)
   Genes: dat:HRM2_18310

73. Undecaprenyl Phosphate-Alpha-L-Ara4N Transferase (rxn22827_c), EC 2.4.2.43
   kdo2-lipid iva + Undecaprenyl phosphate alpha-L-Ara4N <=> 4'-alpha-L-Ara4N-alpha-KDO-(2->4)-alpha-KDO-(2->6)-lipid IVA + (2Z,6Z,10Z,14Z,18Z,22Z,26Z,30Z,34E,38E)-3,7,11,15,19,23,27,31,35,39,43-undecamethyltetratetraconta-2,6,10,14,18,22,26,30,34,38,42-undecaen-1-yl phosphate  (cytosol)
   Genes: dat:HRM2_18310

74. Atp:L-Selenomethione S-Adenosyltransferase (rxn03264_c), EC 2.5.1.6
   H2O + ATP + Selenomethionine <=> Se-Adenosylselenomethionine + Phosphate + PPi + H+  (cytosol)
   Genes: bxy:BXY_23560

75. rxn47401_c
   GTP + H+ + dTMP <=> GDP + dTDP  (cytosol)

76. B-Ketoacyl Synthetase (Octadecanoate) (rxn10029_c)
   16 NADPH + Acetyl-CoA + 23 H+ + 8 Malonyl-CoA => ocdca + 7 H2O + 16 NADP + 9 CoA + 8 CO2  (cytosol)

77. Lysophospholipase L1 (2-acylglycerophosphotidate, n-C18:0) (periplasm) (rxn08801_c), EC 3.1.1.5
   1-octadecanoyl-sn-glycerol 3-phosphate + H2O <=> H+ + Glycerol-3-phosphate + ocdca  (cytosol)

78. Lysophospholipase L2 (2-acylglycerophosphotidate, n-C16:0) (rxn08820_c), EC 3.1.1.5
   2-hexadecanoyl-sn-glycerol 3-phosphate + H2O <=> 2 H+ + Glycerol-3-phosphate + Palmitate  (cytosol)

79. Lysophospholipase L2 (2-acylglycerophosphotidate, n-C14:0) (rxn08818_c), EC 3.1.1.5
   2-tetradecanoyl-sn-glycerol 3-phosphate + H2O <=> Myristic acid + 2 H+ + Glycerol-3-phosphate  (cytosol)

80. Phosphatidylglycerol synthase (n-C16:0) (rxn09111_c), EC 2.7.8.5
   CDP-1,2-dihexadecanoylglycerol + Glycerol-3-phosphate <=> CMP + Phosphatidylglycerophosphate dihexadecanoyl  (cytosol)

81. Lipid composition (lipid_rxn)
   0.005 Phosphatidylglycerophosphate ditetradecanoyl + 0.005 Phosphatidylglycerophosphate dihexadecanoyl + 0.005 Phosphatidylglycerol dioctadecanoyl + 0.005 Diglucosyl-1,2 dipalmitoylglycerol + 0.005 Diglucosyl-1,2 dimyristoylglycerol + 0.005 Monoglucosyl-1,2 dipalmitoylglycerol + 0.005 Monoglucosyl-1,2 dimyristoylglycerol => Lipid  (cytosol)

82. Phosphatidylglycerol synthase (n-C14:0) (rxn09109_c), EC 2.7.8.5
   Glycerol-3-phosphate + CDP-1,2-ditetradecanoylglycerol <=> CMP + Phosphatidylglycerophosphate ditetradecanoyl  (cytosol)

83. Phospholipase A1 (phosphatidate, n-C14:0) (periplasm) (rxn09124_c), EC 3.1.1.32
   H2O + 1,2-ditetradecanoyl-sn-glycerol 3-phosphate <=> H+ + Myristic acid + 2-tetradecanoyl-sn-glycerol 3-phosphate  (cytosol)

84. Phospholipase A1 (phosphatidate, n-C16:0) (periplasm) (rxn09126_c), EC 3.1.1.32
   H2O + 1,2-dihexadecanoyl-sn-glycerol 3-phosphate <=> H+ + Palmitate + 2-hexadecanoyl-sn-glycerol 3-phosphate  (cytosol)

85. Phospholipase A2 (phosphatidate, n-C18:0) (periplasm) (rxn09149_c), EC 3.1.1.4
   H2O + 1,2-dioctadecanoyl-sn-glycerol 3-phosphate <=> 2 H+ + ocdca + 1-octadecanoyl-sn-glycerol 3-phosphate  (cytosol)

86. diacylglycerol kinase (n-C16:0) (rxn34879_c), EC 2.7.1.107
   1,2-Diacyl-sn-glycerol dihexadecanoyl + ATP <=> 1,2-dihexadecanoyl-sn-glycerol 3-phosphate + ADP  (cytosol)

87. CDP-Diacylglycerol pyrophostatase (n-C16:0) (rxn08202_c), EC 3.6.1.26
   CDP-1,2-dihexadecanoylglycerol + H2O <=> CMP + H+ + 1,2-dihexadecanoyl-sn-glycerol 3-phosphate  (cytosol)

88. diacylglycerol kinase (n-C14:0) (rxn08295_c), EC 2.7.1.107
   1,2-Diacyl-sn-glycerol ditetradecanoyl + ATP <=> 1,2-ditetradecanoyl-sn-glycerol 3-phosphate + ADP  (cytosol)

89. CDP-diacylglycerol synthetase (n-C14:0) (rxn08307_c), EC 2.7.7.41
   CTP + 1,2-ditetradecanoyl-sn-glycerol 3-phosphate <=> CDP-1,2-ditetradecanoylglycerol + PPi + H+  (cytosol)

90. Cofactor Pool (cofactor_rxn)
   0.005 Mn2+ + 0.005 Na+ + 0.005 Ca2+ + 0.005 K+ + 0.005 BIOT + 0.005 PAN + 0.005 Pyridoxol + 0.005 Folate + 0.005 Nicotinamide + 0.005 ABEE + 0.005 Riboflavin + 0.005 Thiamin + 0.005 Co2+ + 0.005 Mg + 0.005 Fe2+ + 0.005 Cl- + 0.005 Acetyl-CoA + 0.0005 CoA + 0.0005 FAD + 0.005 NAD + 0.005 NADH + 0.005 NADP + 0.005 NADPH + 0.005 ATP + 0.005 ADP + 0.5 Phosphate + 0.005 PPi + 0.005 GTP + 0.005 GDP => Cofactor Pool  (cytosol)

91. RNA transcription (rna_rxn)
   0.5 CTP + 0.5 UTP + 2 ATP + 0.5 GTP + H2O => RNA transcription + 2 ADP + 2 Phosphate + PPi  (cytosol)

92. Peptidoglycan synthesis (peptidoglycan_rxn)
   Undecaprenyl-diphospho-N-acetylmuramoyl-(N-acetylglucosamine)-L-alanyl-gamma-D-glutamyl-L-lysyl-D-alanyl-D-alanine + Undecaprenyl-diphospho-N-acetylmuramoyl--N-acetylglucosamine-L-ala-D-glu-meso-2-6-diaminopimeloyl-D-ala-D-ala + 4 ATP + H2O => generic peptidoglycan (mass) + Bactoprenyl diphosphate + 0.5 D-Alanine + 4 ADP + 4 Phosphate  (cytosol)

93. Gram positive cell wall biosynthesis (GmPos_cellwall)
   0.05 Teichoic acid + 1.5 generic peptidoglycan (mass) => Cell Wall polymer  (cytosol)

94. Sodium Pump (rxn18910_c), EC 3.6.3.9, 7.2.2.l
   3 Na+ [extracellular] + H2O [extracellular] + ATP [cytosol] + 2 K+ [extracellular] <=> ADP [cytosol] + Phosphate [cytosol] + H+ [cytosol] + 2 K+ [cytosol] + 3 Na+ [cytosol]

95. DNA replication (dna_rxn)
   dATP + 0.5 dCTP + TTP + 0.5 dGTP + 4 ATP + H2O => DNA replication + 4 ADP + 4 Phosphate + PPi  (cytosol)

96. palmitoyl-UDP-glucosyltransferase (monoglucosyl) (rxn10280_c)
   UDP-glucose + 1,2-Diacyl-sn-glycerol dihexadecanoyl <=> UDP + Monoglucosyl-1,2 dipalmitoylglycerol  (cytosol)

97. palmitoyl-UDP-glucosyltransferase (diglucosyl) (rxn10271_c)
   UDP-glucose + Monoglucosyl-1,2 dipalmitoylglycerol <=> UDP + Diglucosyl-1,2 dipalmitoylglycerol  (cytosol)

98. nitrite oxidase (rxn14184_c)
   O2 + 2 Nitrite => 2 H+ + 2 Nitrate  (cytosol)

99. Fatty acid oxidation (n-C16:0) (rxn10104_c)
   7 NADH + PPi + AMP + 8 Acetyl-CoA + 8 H+ + 7 FADH2 => 7 H2O + ATP + 7 NAD + 8 CoA + 7 FAD + Palmitate  (cytosol)

100. myristoyl-UDP-glucosyltransferase (monoglucosyl) (rxn10281_c)
   UDP-glucose + 1,2-Diacyl-sn-glycerol ditetradecanoyl <=> UDP + Monoglucosyl-1,2 dimyristoylglycerol  (cytosol)

101. myristoyl-UDP-glucosyltransferase (diglucosyl) (rxn10272_c)
   UDP-glucose + Monoglucosyl-1,2 dimyristoylglycerol <=> UDP + Diglucosyl-1,2 dimyristoylglycerol  (cytosol)

102. alcohol dehydrogenase [NAD(P)+] (rxn35958_c), EC 1.1.1.71
   NAD + H+ + Fenchyl alcohol <=> NADH + (R)-(+)-Citronellal  (cytosol)

103. Aldehyde Dehydrogenase [Nad(P)+] (rxn36480_c), EC 1.2.1.5
   (R)-(+)-Citronellal + H2O + NAD <=> NADH + Decanoate  (cytosol)

104. 4-Aminobenzoate Hydroxylase (rxn18920_c), EC 1.14.13.27
   O2 + 2 H+ + ABEE + NADH-P-OR-NOP <=> H2O + CO2 + p-Aminophenol + NAD(P)+  (cytosol)

105. Fatty acid oxidation (tetradecanoate) (rxn10105_c)
   6 NADH + PPi + AMP + 7 Acetyl-CoA + 7 H+ + 6 FADH2 => 6 H2O + ATP + 6 NAD + 7 CoA + 6 FAD + Myristic acid  (cytosol)

106. Teichoic acid biosynthesis (teichoicacid_rxn)
   N-Acetyl-beta-D-mannosaminyl-1,4-N-acetyl-D- glucosaminyldiphosphoundecaprenol + CDPglycerol => CMP + Teichoic acid  (cytosol)

107. UDP-N-acetyl-D-glucosamine:protein-O-beta-N-acetyl-D-glucosaminyl transferase (rxn16520_c), EC 2.4.1.255
   UDP-N-acetylglucosamine + [Protein]-L-serine <=> UDP + [Protein]-3-O-(N-acetyl-D-glucosaminyl)-L-serine  (cytosol)
   Genes: puf:UFO1_2904 or fmr:Fuma_03294 or bfz:BAU07_15440 or mana:MAMMFC1_02625

108. [protein]-3-O-(N-acetyl-D-glucosaminyl)-L-serine N-acetylglucosaminyl hydrolase (rxn16516_c), EC 3.2.1.169
   H2O + [Protein]-3-O-(N-acetyl-D-glucosaminyl)-L-serine <=> N-Acetyl-beta-D-glucosamine + [Protein]-L-serine  (cytosol)

109. [protein]-3-O-(N-acetyl-D-glucosaminyl)-L-serine N-acetylglucosaminyl hydrolase (rxn16515_c), EC 3.2.1.169
   [Protein]-3-O-(N-acetyl-D-glucosaminyl)-L-serine + H2O <=> [Protein]-L-serine + N-Acetyl-D-glucosamine  (cytosol)

110. cardiolipin hydrolase (periplasm, n-C18:0) (rxn08224_c)
   cardiolipin tetraoctadecanoyl + H2O <=> 1,2-dioctadecanoyl-sn-glycerol 3-phosphate + Phosphatidylglycerol dioctadecanoyl  (cytosol)

111. cardiolipin synthase (periplasmic, n-C18:0) (rxn08231_c)
   2 Phosphatidylglycerol dioctadecanoyl <=> Glycerol + cardiolipin tetraoctadecanoyl  (cytosol)